679190.3 (emmamglass/bacterialvaginosis_interactions): Glycine, serine and threonine metabolism
Organism: Hoylesella buccalis ATCC 35310
20 reactions and 21 genes.
The model file names no subsystems; reactions are grouped by the subsystem or pathway that their identifiers have in BiGG, VMH, KEGG or MetaCyc, so a group may be only a fragment of its pathway.
The model names genes by KEGG entries, such as htq:FRZ44_08400. These are probably homologs, not this organism's own genes.

1. R09800, EC 3.5.4.44
   Ectoine + H2O ⇌ (2S)-2-acetamido-4-aminobutanoate  (cytosol)
   Genes: htq:FRZ44_08400 or pci:PCH70_18590

2. 5,10-Methylenetetrahydrofolate:glycine hydroxymethyltransferase, EC 2.1.2.1
   L-Serine + Tetrahydrofolate ⇌ Glycine + 5-10-Methylenetetrahydrofolate + H2O  (cytosol)
   Genes: poc:NCTC13071_01492

3. Rxn0-5234.M.Chlamyexp.L-Allo-Threonine, EC 4.1.2.48, 4.1.2.49, 4.1.2.5
   L-Allothreonine ⇌ Acetaldehyde + Glycine  (cytosol)
   Genes: pdt:Prede_0148

4. Threonine Aldolase, EC 4.1.2.5
   L-Threonine ⇌ Glycine + Acetaldehyde  (cytosol)
   Genes: pdt:Prede_0148

5. Glycine-Cleavage Complex (Lipoylprotein), Mitochondrial, EC 1.4.4.2
   Glycine + H+ + Lipoylprotein ⇌ CO2 + S-Aminomethyldihydrolipoylprotein  (cytosol)
   Genes: peo:AS203_07185 or peo:AS203_07190

6. S-Aminomethyldihydrolipoylprotein:(6S)-Tetrahydrofolate Aminomethyltransferase (Ammonia-Forming), EC 2.1.2.10
   S-Aminomethyldihydrolipoylprotein + Tetrahydrofolate ⇌ Dihydrolipolprotein + NH3 + 5-10-Methylenetetrahydrofolate  (cytosol)
   Genes: peo:AS203_07175

7. dihydrolipoylprotein:NAD+ oxidoreductase, EC 1.8.1.4
   NAD + Dihydrolipolprotein ⇌ Lipoylprotein + NADH + H+  (cytosol)
   Genes: peo:AS203_07195

8. Acetyl-Coa:Glycine C-Acetyltransferase, EC 2.3.1.29
   Acetyl-CoA + Glycine ⇌ CoA + L-2-Amino-acetoacetate  (cytosol)
   Genes: pdn:HMPREF9137_0843

9. L-Threonine:NAD+ oxidoreductase, EC 1.1.1.103
   NAD + L-Threonine ⇌ L-2-Amino-acetoacetate + NADH + H+  (cytosol)
   Genes: als:DJ013_18015

10. 3Php Transaminase, EC 2.6.1.52
   phosphoserine + 2-Oxoglutarate ⇌ 3-Phosphonooxypyruvate + L-Glutamate  (cytosol)
   Genes: peo:AS203_06865

11. Phosphoglycerate Dehydrogenase, EC 1.1.1.95
   NAD + 3-Phosphoglycerate ⇌ NADH + H+ + 3-Phosphonooxypyruvate  (cytosol)
   Genes: peo:AS203_06860

12. Aspartate Kinase, EC 2.7.2.4
   ATP + L-Aspartate ⇌ ADP + 4-Phospho-L-aspartate  (cytosol)
   Genes: pdn:HMPREF9137_1034 or poc:NCTC13071_01643

13. Aspartate-Semialdehyde Dehydrogenase, EC 1.2.1.11
   4-Phospho-L-aspartate + NADPH + H+ ⇌ L-Aspartate4-semialdehyde + NADP + Phosphate  (cytosol)
   Genes: kci:CKCE_0405 or pfus:ADJ77_00485

14. Homoserine Dehydrogenase, EC 1.1.1.3
   L-Homoserine + NAD ⇌ NADH + H+ + L-Aspartate4-semialdehyde  (cytosol)
   Genes: poc:NCTC13071_01643

15. Homoserine Dehydrogenase, EC 1.1.1.3
   NADP + L-Homoserine ⇌ NADPH + H+ + L-Aspartate4-semialdehyde  (cytosol)
   Genes: poc:NCTC13071_01643

16. Tryptophan Synthase, EC 4.2.1.20
   L-Serine + Indoleglycerol phosphate ⇌ H2O + L-Tryptophan + Glyceraldehyde3-phosphate  (cytosol)
   Genes: alq:C7Y71_008430

17. Cdp-Diacylglycerol:L-Serine 3-Phosphatidyltransferase, EC 2.7.8.8
   L-Serine + CDP-diacylglycerol ⇌ ps_BS + CMP + H+  (cytosol)
   Genes: sand:H3309_10545 or poc:NCTC13071_02292

18. L-Serine Ammonia-Lyase, EC 4.2.1.13, 4.3.1.17, 4.3.1.19
   L-Serine → NH3 + Pyruvate  (cytosol)
   Genes: pje:CRM71_03970

19. L-Serine:pyruvate aminotransferase, EC 2.6.1.51
   Pyruvate + L-Serine ⇌ L-Alanine + Hydroxypyruvate  (cytosol)

20. D-Glycerate Dehydrogenase, EC 1.1.1.26, 1.1.1.29, 1.1.1.81
   NAD + Glycerate ⇌ Hydroxypyruvate + NADH + H+  (cytosol)
   Genes: poc:NCTC13071_01719

Genes: htq:FRZ44_08400, pci:PCH70_18590, kci:CKCE_0405, pfus:ADJ77_00485, poc:NCTC13071_01492, peo:AS203_06865, pdn:HMPREF9137_1034, poc:NCTC13071_01643, pdt:Prede_0148, alq:C7Y71_008430, peo:AS203_07175, sand:H3309_10545, poc:NCTC13071_02292, pje:CRM71_03970, peo:AS203_07195, peo:AS203_06860, poc:NCTC13071_01719, peo:AS203_07185, peo:AS203_07190, als:DJ013_18015, pdn:HMPREF9137_0843